Transport, Outer Membrane in an organism or community that the file does not name
Subsystem of SRR9274918.asm1 (Gibbons-Lab/2021_microbiome_course_data), a genome-scale metabolic model of an organism or community that the file does not name. It holds 19 reactions.
The model file names no subsystems; reactions are grouped by the subsystem or pathway that their identifiers have in BiGG, VMH, KEGG or MetaCyc, so a group may be only a fragment of its pathway.

1. 2 5 diketo D gluconate transport via diffusion  extracellular to periplasm
   2,5-diketo-D-gluconate [extracellular space] <-> 2,5-diketo-D-gluconate [periplasm]

2. Ketogluconate transport via diffusion  extracellular to periplasm
   2-Dehydro-D-gluconate [extracellular space] <-> 2-Dehydro-D-gluconate [periplasm]

3. 3OXOADPt LPAREN ex RPAREN
   3-Oxoadipate [extracellular space] <-> 3-Oxoadipate [periplasm]

4. 4-Hydroxybenzoate transport (extracellular)
   4-Hydroxybenzoate [extracellular space] <-> 4-Hydroxybenzoate [periplasm]

5. Beta Alaninamide transport via diffusion  extracellular to periplasm
   Beta Alaninamide [extracellular space] <-> Beta Alaninamide [periplasm]

6. Benzyl alcohol transport via diffusion (extraorganism to periplasm)
   Benzyl alcohol [periplasm] <-> Benzyl alcohol [extracellular space]

7. Co transport via diffusion (extracellular to periplasm)
   Carbon monoxide [extracellular space] <-> Carbon monoxide [periplasm]
   Genes: none (spontaneous)

8. Creatine transport via diffusion  extracellular to periplasm
   Creatine cytosol [extracellular space] <-> Creatine cytosol [periplasm]

9. Creatinine transport via diffusion  extracellular to periplasm
   Creatinine [extracellular space] <-> Creatinine [periplasm]

10. Ferric-dicitrate transport via ton system (extracellular)
   Fe(III)dicitrate [extracellular space] + H+ [periplasm] -> Fe(III)dicitrate [periplasm] + H+ [cytosol]

11. Fe-enterobactin transport via ton system (extracellular)
   Fe-enterobactin [extracellular space] + H+ [periplasm] -> Fe-enterobactin [periplasm] + H+ [cytosol]

12. Glutarate transport via diffusion  extracellular to periplasm
   Glutarate [extracellular space] <-> Glutarate [periplasm]

13. Bicarbonate transport via diffusion (extracellular to periplasm)
   Bicarbonate [extracellular space] <-> Bicarbonate [periplasm]

14. Indole 3 acetate transport  exterior
   Indole 3 acetate [periplasm] <-> Indole 3 acetate [extracellular space]

15. Maltohexaose transport via diffusion (extracellular to periplasm) irreversible
   Maltohexaose [extracellular space] -> Maltohexaose [periplasm]

16. MaltoseMaltotriose transport via diffusion (extracellular to periplasm) irreversible
   Maltose [extracellular space] -> Maltose [periplasm]

17. R 3 Hydroxy acid transport diffusion C142  extracellularperiplasm
   3 hydroxy 5Z 8Z tetradecedienic acid [periplasm] <-> 3 hydroxy 5Z 8Z tetradecedienic acid [extracellular space]

18. Salmochelin S4 Fe III transport via ton system extracellular
   H+ [periplasm] + Salmochelin-S4-Fe-III [extracellular space] -> H+ [cytosol] + Salmochelin-S4-Fe-III [periplasm]

19. Trinitrotoluene transport via diffusion  extracellular to periplasm  irreversible
   2 4 6 Trinitrotoluene [extracellular space] -> 2 4 6 Trinitrotoluene [periplasm]